iSlop (maureencarey/paradigm): Exchange and demand reactions
Organism: an organism or community that the file does not name
165 reactions.

Boundary reactions, extracellular, both ways: L-Arabinose; Cu+; Copper; Dodecanoate (n-C12:0); Phosphoethanolamine KDO(2)-lipid (A); Iron (Fe3+); Fe-enterobactin; Isethionic acid; Potassium; Maltotriose; Maltotetraose; Sodium; (O16 antigen)x4 core oligosaccharide lipid A; Protoheme C34H30FeN4O4; Putrescine; Taurine; Tetradecanoate (n-C14:0); Zinc; H+; Citrate; Cold adapted KDO(2)-lipid (A); Core oligosaccharide lipid A diphosphate; Reduced glutathione; IMP; Maltohexaose; Maltopentaose; Magnesium; Manganese; Molybdate; Octadecenoate (n-C18:1); Phosphate; Sulfate; Sulfoacetate; Trehalose; KDO(2)-lipid IV(A); H2O; Ergosterol; Hexadecanoate (n-C16:0); Hexadecenoate (n-C16:1); Octadecanoate (n-C18:0); L-Glutamate; Maltose; O2; D-Ribose; Sulfite; Zymosterol; D-Fructose; D-Glucose; Spermidine; D-Xylose; Thiosulfate; Calcium; L-Arginine; D-Galactose; Fe2+; IDP; Cys Gly; L-Glutamine; Nickel; Phosphatidylethanolamine (18:0/18:2(9Z,12Z)); Phosphatidylethanolamine (18:1(11Z)/18:2(9Z,12Z)); Phosphatidylethanolamine (18:1(11Z)/18:3(5Z,9Z,12Z)); Phosphatidylethanolamine (18:1(9Z)/18:1(9Z)); Phosphatidylethanolamine (18:1(9Z)/18:4(5Z,9Z,12Z,15Z)); Phosphatidylglycerophosphate (1-(11Z)-octadecenoyl,2-hexadecanoyl, 18:1(11Z)/16:0); 2,6-Dimethylaniline; Monoethylglycinexylidide; N-Ethylglycine; R Acetoin; Cadmium; Methanesulfonate; Decanoate (n-C10:0); Butanesulfonate; (enterobacterial common antigen)x4 core oligosaccharide lipid A; Ethanesulfonate; Mercury charged 2; Hexanoate (n-C6:0); Core oligosaccharide lipid A; KDO(2)-lipid (A); Octanoate (n-C8:0); Tungstate; Fecosterol; 1' Phosphoethanolamin lipidIVa; Chromate; 1-Phosphatidyl-D-myo-inositol (1-(9Z)-octadecenoyl,2-hexadecanoyl, 18:1(9Z)/16:0); Phosphatidylethanolamine (18:0/18:1(9Z)); Phosphatidylethanolamine (18:1(9Z)/18:2(9Z,12Z)); Phosphatidylglycerol (1-(11Z)-octadecenoyl,2-hexadecanoyl, 18:1(11Z)/16:0); Phosphatidylglycerol (1-(9Z)-octadecenoyl,2-hexadecanoyl, 18:1(9Z)/16:0); Phosphatidylglycerophosphate (1-(9Z)-octadecenoyl,2-hexadecanoyl, 18:1(9Z)/16:0); N,N-Diethylglycine; Lidocaine; Ferrichrome C24H38FeN9O11; Tetradecenoate (n-C14:1); 4-Amino-4-deoxy-L-arabinose modified core oligosaccharide lipid A; Ferric 2,3-dihydroxybenzoylserine; Episterol; Co2+; Phosphatidylethanolamine (18:0/18:3(5Z,9Z,12Z)); Phosphatidylethanolamine (18:0/18:4(5Z,9Z,12Z,15Z)); Phosphatidylethanolamine (18:1(11Z)/18:1(9Z)); Phosphatidylethanolamine (18:1(11Z)/18:4(5Z,9Z,12Z,15Z)); Phosphatidylethanolamine (18:2(9Z,12Z)/18:3(5Z,9Z,12Z)); 1,4-alpha-D-glucan; Lanosterol; 1-Phosphatidyl-D-myo-inositol (1-(11Z)-octadecenoyl,2-hexadecanoyl, 18:1(11Z)/16:0); Phosphatidylethanolamine (18:1(9Z)/18:3(5Z,9Z,12Z)); Periplasmic lipid A binding protein; 1' Phosphoethanolamin lipidIVa; Phosphatidylethanolamine (ditetradecanoyl, n-C14:0); Phosphatidylglycerol (dihexadecanoyl, n-C16:0); Phosphatidylglycerophosphate (didodecanoyl, n-C12:0); Phosphatidylglycerophosphate (ditetradec-7-enoyl, n-C14:1); Phosphatidylserine (dioctadec-11-enoyl, n-C18:1); Phosphatidylserine (dihexadec-9-enoyl, n-C16:1); 1,2-ditetradec-7-enoyl-sn-glycerol 3-phosphate; 1,2-ditetradecanoyl-sn-glycerol 3-phosphate; 1,2-dihexadecanoyl-sn-glycerol 3-phosphate; Phosphatidylethanolamine (dihexadecanoyl, n-C16:0); Phosphatidylethanolamine (dihexadec-9enoyl, n-C16:1); Phosphatidylglycerol (didodecanoyl, n-C12:0); Phosphatidylglycerol (ditetradecanoyl, n-C14:0); Phosphatidylglycerol (dioctadec-11-enoyl, n-C18:1); Heptosyl-glucosyl-heptosyl-heptosyl-kdo2-lipidA; Phosphatidylglycerophosphate (dihexadec-9-enoyl, n-C16:1); Heptosyl-glucosyl-heptosyl-heptosyl-kdo2-lipidA (glucosediamine); Phosphatidylglycerophosphate (dioctadecanoyl, n-C18:0); 1,2-didodecanoyl-sn-glycerol 3-phosphate; 1,2-dioctadecanoyl-sn-glycerol 3-phosphate; 1,2-dioctadec-11-enoyl-sn-glycerol 3-phosphate; Phosphatidylethanolamine (didodecanoyl, n-C12:0); Phosphatidylethanolamine (dioctadecanoyl, n-C18:0); Phosphatidylethanolamine (dioctadec-11-enoyl, n-C18:1); Phosphatidylglycerol (ditetradec-7-enoyl, n-C14:1); Phosphatidylglycerol (dioctadecanoyl, n-C18:0); Phosphatidylglycerophosphate (ditetradecanoyl, n-C14:0); Phosphatidylserine (ditetradecanoyl, n-C14:0); 1,2-dihexadec-9-enoyl-sn-glycerol 3-phosphate; Phosphatidylserine (dioctadecanoyl, n-C18:0); Phosphatidylethanolamine (ditetradec-7-enoyl, n-C14:1); Phosphatidylglycerol (dihexadec-9-enoyl, n-C16:1); Phosphatidylglycerophosphate (dihexadecanoyl, n-C16:0); Phosphatidylglycerophosphate (dioctadec-11-enoyl, n-C18:1); Phosphatidylserine (didodecanoyl, n-C12:0); Phosphatidylserine (dihexadecanoyl, n-C16:0); Phosphatidylserine (ditetradec-7-enoyl, n-C14:1); protein; Lysyl-Lysyl-Lysine; Isolecyl-Prolyl-Lysine; Threonyl-Asparaginyl-Tyrosine.

Boundary reactions, extracellular, both ways: Beta-1,3/1,4-glucan (Barley, n=1500, Glc beta1->3,4 Glc); Valyl-Leucyl-Phenylalanine; Threonyl-Threonyl-Arginine; Tryptophanyl-Threonyl-Isoleucine; Isoleucyl-Asparaginyl-Histidine; Seryl-Phenylalanyl-Lysine; Aspartyl-Valyl-Asparagine; Arginyl-Seryl-Serine; Isoleucyl-Arginyl-Isoleucine; (R)-Pantothenate; Methionyl-Methionyl-Isoleucine; Leucyl-Asparaginyl-Aspartate; Beta-1,3/1,4-glucan (Barley, n=6, Glc beta1->3,4 Glc); Oxidized glutathione; Hydrogen peroxide.